Gut microbiome atlas model msp_0071: Ubiquinone and other terpenoid-quinone biosynthesis
Organism: Roseburia hominis (metagenomic species pangenome msp_0071)
14 reactions.
The model file names no subsystems; reactions are grouped by the subsystem or pathway that their identifiers have in BiGG, VMH, KEGG or MetaCyc, so a group may be only a fragment of its pathway.

reaction | equation | compartment | EC | gene rule | PMID
L-Tyrosine:2-oxoglutarate aminotransferase | 2-Oxoglutarate + L-Tyrosine ⇌ L-Glutamate + p-hydroxyphenylpyruvate | cytosol | 2.6.1.1, 2.6.1.1, 2.6.1.9, 2.6.1.5, 2.6.1.57, 2.6.1.9 | - | -
Chorismate hydroxymutase | Chorismate ⇌ Isochorismate | cytosol | 5.4.4.2, 5.4.99.6 | - | -
2-succinyl-5-enolpyruvyl-6-hydroxy-3-cyclohexene-1-carboxylate | 2-Oxoglutarate + H+ + Isochorismate → CO2 + 2-Succinyl-5-enolpyruvyl-6-hydroxy-3-cyclohexene-1-carboxylate | cytosol | 2.2.1.9 | - | -
2-succinyl-6-hydroxy-2,4-cyclohexadiene-1-carboxylate synthase | 2-Succinyl-5-enolpyruvyl-6-hydroxy-3-cyclohexene-1-carboxylate → Pyruvate + SHCHC | cytosol | 4.2.99.20 | - | -
O-succinylbenzoate-CoA synthase | SHCHC → H2O + Succinylbenzoate | cytosol | 4.2.1.-, 4.2.1.113 | - | -
2-octaprenyl-6-hydroxyphenol methylase | S-Adenosyl-L-methionine + 2-Octaprenyl-6-hydroxyphenol → S-Adenosyl-homocysteine + H+ + 2-Octaprenyl-6-methoxyphenol | cytosol | 2.1.1.64 | - | -
3-demethylubiquinone-9 3-o-methyltransferase | S-Adenosyl-L-methionine + 2-Octaprenyl-3-methyl-5-hydroxy-6-methoxy-1,4-benzoquinone ⇌ S-Adenosyl-homocysteine + Ubiquinone-8 | cytosol | 2.1.1.64 | - | -
S-adenosyl-L-methionine:3-polyprenylcatechol 1-O-methyltransferase | S-Adenosyl-L-methionine + 3-Polyprenylcatechol ⇌ S-Adenosyl-homocysteine + 2-Polyprenyl-6-methoxyphenol | cytosol | 2.1.1.- | - | -
rxn03397 | S-Adenosyl-L-methionine + 2-Octaprenyl-6-methoxy-1,4-benzoquinone → S-Adenosyl-homocysteine + H+ + 2-Octaprenyl-3-methyl-6-methoxy-1,4-benzoquinone | cytosol | 2.1.1.- | - | -
Hydroxybenzoate octaprenyltransferase | 4-Hydroxybenzoate + Farnesylfarnesylgeraniol → PPi + 3-Octaprenyl-4-hydroxybenzoate | cytosol | 2.5.1.- | - | -
rxn04674 | S-Adenosyl-L-methionine + Demethylphylloquinone → S-Adenosyl-homocysteine + H+ + Vitamin K1 | cytosol | 2.1.1.- | - | -
S-adenosyl-L-methionine:gamma-tocopherol 5-O-methyltransferase | S-Adenosyl-L-methionine + gamma-Tocopherol → S-Adenosyl-homocysteine + H+ + Vitamin E | cytosol | 2.1.1.95 | - | -
s-adenosylmethione:2-demethylmenaquinol methyltransferase | S-Adenosyl-L-methionine + H+ + 2dmmq7 → S-Adenosyl-homocysteine + mql7 | cytosol | 2.1.1.- | - | -
rxn07335 | S-Adenosyl-L-methionine + delta-Tocopherol → S-Adenosyl-homocysteine + H+ + beta-Tocopherol | cytosol | 2.1.1.95 | - | -